Glutamate metabolism in an organism or community that the file does not name
Subsystem of SRR9220207.asm1 (Gibbons-Lab/2021_microbiome_course_data), a genome-scale metabolic model of an organism or community that the file does not name. It holds 8 reactions and 14 genes.
The model file names no subsystems; reactions are grouped by the subsystem or pathway that their identifiers have in BiGG, VMH, KEGG or MetaCyc, so a group may be only a fragment of its pathway.

reaction | equation | compartment | EC | gene rule | PMID
Glutaminase | L-Glutamine + H2O -> L-Glutamate + Ammonium | periplasm | 1.4.1.13, 1.4.7.1, 3.5.1.2, 3.5.1.38, 4.3.3.6, 6.3.4.2, 6.3.5.2, 6.3.5.4, 6.3.5.5 | k141_22_8 | -
UDP N acetylglucosamine diphosphorylase | N-Acetyl-D-glucosamine 1-phosphate + H+ + UTP <-> Diphosphate + UDP-N-acetyl-D-galactosamine | cytosol | 2.7.7.23 | k141_153_25 | -
Glutamine synthetase | ATP + L-Glutamate + Ammonium -> ADP + L-Glutamine + H+ + Phosphate | cytosol | 6.3.1.2 | k141_166_18 | -
Glutaminase | L-Glutamine + H2O -> L-Glutamate + Ammonium | cytosol | 1.4.1.13, 1.4.7.1, 3.5.1.2, 3.5.1.38, 4.3.3.6, 6.3.4.2, 6.3.5.2, 6.3.5.4, 6.3.5.5 | k141_10_27 or k141_111_50 or k141_114_13 or k141_127_23 or k141_22_8 or k141_48_8 or k141_48_9 | -
Glutamate dehydrogenase  NAD | L-Glutamate + H2O + NAD+ <-> 2-Oxoglutarate + H+ + NADH + Ammonium | cytosol | 1.4.1.2, 1.4.1.3, 1.4.1.4 | k141_135_2 | -
Glutamate dehydrogenase (NADP) | L-Glutamate + H2O + NADP+ <-> 2-Oxoglutarate + H+ + NADPH + Ammonium | cytosol | 1.4.1.13, 1.4.1.3, 1.4.1.4 | k141_135_2 | -
Glutamate synthase  NADH2 | 2-Oxoglutarate + L-Glutamine + H+ + NADH -> 2 L-Glutamate + NAD+ | cytosol | 1.4.1.14 | k141_111_50 or k141_140_96 or k141_48_47 | -
Glutamate synthase (NADPH) | 2-Oxoglutarate + L-Glutamine + H+ + NADPH -> 2 L-Glutamate + NADP+ | cytosol | 1.4.1.13 | k141_111_50 or k141_140_96 or k141_158_16 or k141_94_57 | -

Genes: k141_166_18, k141_135_2, k141_10_27, k141_111_50, k141_114_13, k141_127_23, k141_22_8, k141_48_8, k141_48_9, k141_140_96, k141_48_47, k141_158_16, k141_94_57, k141_153_25